Pichia stipitis (ModelSEED/ModelSEEDDatabase): Aminoacyl-tRNA biosynthesis
Organism: Scheffersomyces stipitis
46 reactions.

reaction | equation | compartment | EC | gene rule | PMID
r997: L-Tyrosine:tRNA(Tyr) ligase (AMP-forming) | ATP + L-Tyrosine + tRNA(Tyr) -> Diphosphate + AMP + L-Tyrosyl-tRNA(Tyr) | c | - | - | -
r998: L-Tyrosine:tRNA(Tyr) ligase (AMP-forming) | ATP + L-Tyrosine + tRNA(Tyr) -> Diphosphate + AMP + L-Tyrosyl-tRNA(Tyr) | m | - | - | -
r999: L-Methionine:tRNAMet ligase (AMP-forming) | ATP + L-Methionine + tRNA(Met) -> Diphosphate + AMP + L-Methionyl-tRNA | c | - | - | -
r1000: L-Methionine:tRNAMet ligase (AMP-forming) | ATP + L-Methionine + tRNA(Met) -> Diphosphate + AMP + L-Methionyl-tRNA | m | - | - | -
r324: 10-Formyltetrahydrofolate:L-methionyl-tRNA N-formyltransferase | 10-Formyltetrahydrofolate + L-Methionyl-tRNA -> Tetrahydrofolate + N-Formylmethionyl-tRNA | m | - | - | -
r1001: L-Serine:tRNA(Ser) ligase (AMP-forming) | ATP + L-Serine + tRNA(Ser) -> Diphosphate + AMP + L-Seryl-tRNA(Ser) | c | - | - | -
r1002: L-Serine:tRNA(Ser) ligase (AMP-forming) | ATP + L-Serine + tRNA(Ser) -> Diphosphate + AMP + L-Seryl-tRNA(Ser) | m | - | - | -
r1003: L-serine:tRNASec ligase (AMP-forming) | ATP + L-Serine + tRNA(Sec) -> Diphosphate + AMP + L-Seryl-tRNA(Sec) | m | - | - | -
r1004: L-Aspartate:tRNA(Asp) ligase (AMP-forming) | ATP + L-Aspartate + tRNA(Asp) -> Diphosphate + AMP + L-Aspartyl-tRNA(Asp) | c | - | - | -
r1005: L-Aspartate:tRNA(Asp) ligase (AMP-forming) | ATP + L-Aspartate + tRNA(Asp) -> Diphosphate + AMP + L-Aspartyl-tRNA(Asp) | m | - | - | -
r1006: Glycine:tRNA(Gly) ligase (AMP-forming) | ATP + Glycine + tRNA(Gly) -> Diphosphate + AMP + Glycyl-tRNA(Gly) | c | - | - | -
r1007: Glycine:tRNA(Gly) ligase (AMP-forming) | ATP + Glycine + tRNA(Gly) -> Diphosphate + AMP + Glycyl-tRNA(Gly) | m | - | - | -
r1008: L-Proline:tRNA(Pro) ligase (AMP-forming) | ATP + L-Proline + tRNA(Pro) -> Diphosphate + AMP + L-Prolyl-tRNA(Pro) | c | - | - | -
r1009: L-Proline:tRNA(Pro) ligase (AMP-forming) | ATP + L-Proline + tRNA(Pro) -> Diphosphate + AMP + L-Prolyl-tRNA(Pro) | m | - | - | -
r1010: L-Cysteine:tRNA(Cys) ligase (AMP-forming) | ATP + L-Cysteine + tRNA(Cys) -> Diphosphate + AMP + L-Cysteinyl-tRNA(Cys) | c | - | - | -
r1011: L-Cysteine:tRNA(Cys) ligase (AMP-forming) | ATP + L-Cysteine + tRNA(Cys) -> Diphosphate + AMP + L-Cysteinyl-tRNA(Cys) | m | - | - | -
r1013: L-Glutamine:tRNA(Gln) ligase (AMP-forming) | ATP + L-Glutamine + tRNA(Gln) -> Diphosphate + AMP + Glutaminyl-tRNA | c | - | - | -
r1014: L-Glutamine:tRNA(Gln) ligase (AMP-forming) | ATP + L-Glutamine + tRNA(Gln) -> Diphosphate + AMP + Glutaminyl-tRNA | m | - | - | -
r1016: L-Arginine:tRNA(Arg) ligase (AMP-forming) | ATP + L-Arginine + tRNA(Arg) -> Diphosphate + AMP + L-Arginyl-tRNA(Arg) | m | - | - | -
r1017: L-Tryptophan -tRNA(Trp) ligase (AMP-forming) | ATP + L-Tryptophan + tRNA(Trp) -> Diphosphate + AMP + L-Tryptophanyl-tRNA(Trp) | c | - | - | -
r1018: L-Tryptophan -tRNA(Trp) ligase (AMP-forming) | ATP + L-Tryptophan + tRNA(Trp) -> Diphosphate + AMP + L-Tryptophanyl-tRNA(Trp) | m | - | - | -
r1019: L-Phenylalanine:tRNA(Ala) ligase (AMP-forming) | ATP + L-Phenylalanine + tRNA(Phe) -> Diphosphate + AMP + L-Phenylalanyl-tRNA(Phe) | c | - | - | -
r1020: L-Phenylalanine:tRNA(Ala) ligase (AMP-forming) | ATP + L-Phenylalanine + tRNA(Phe) -> Diphosphate + AMP + L-Phenylalanyl-tRNA(Phe) | m | - | - | -
r1021: L-Histidine:tRNA(His) ligase (AMP-forming) | ATP + L-Histidine + tRNA(His) -> Diphosphate + AMP + L-Histidyl-tRNA(His) | c | - | - | -
r1022: L-Histidine:tRNA(His) ligase (AMP-forming) | ATP + L-Histidine + tRNA(His) -> Diphosphate + AMP + L-Histidyl-tRNA(His) | m | - | - | -
r1023: L-Asparagine:tRNA(Asn) ligase (AMP-forming) | ATP + L-Asparagine + tRNA(Asn) -> Diphosphate + AMP + L-Asparaginyl-tRNA(Asn) | c | - | - | -
r1024: L-Asparagine:tRNA(Asn) ligase (AMP-forming) | ATP + L-Asparagine + tRNA(Asn) -> Diphosphate + AMP + L-Asparaginyl-tRNA(Asn) | m | - | - | -
r1025: L-Threonine:tRNA(Thr) ligase (AMP-forming) | ATP + L-Threonine + tRNA(Thr) -> Diphosphate + AMP + L-Threonyl-tRNA(Thr) | c | - | - | -
r1026: L-Threonine:tRNA(Thr) ligase (AMP-forming) | ATP + L-Threonine + tRNA(Thr) -> Diphosphate + AMP + L-Threonyl-tRNA(Thr) | m | - | - | -
r1027: L-Leucine:tRNA(Leu) ligase (AMP-forming) | ATP + L-Leucine + tRNA(Leu) -> Diphosphate + AMP + L-Leucyl-tRNA | c | - | - | -
r1028: L-Leucine:tRNA(Leu) ligase (AMP-forming) | ATP + L-Leucine + tRNA(Leu) -> Diphosphate + AMP + L-Leucyl-tRNA | m | - | - | -
r1029: L-Isoleucine:tRNA(Ile) ligase (AMP-forming) | ATP + L-Isoleucine + tRNA(Ile) -> Diphosphate + AMP + L-Isoleucyl-tRNA(Ile) | c | - | - | -
r1030: L-Isoleucine:tRNA(Ile) ligase (AMP-forming) | ATP + L-Isoleucine + tRNA(Ile) -> Diphosphate + AMP + L-Isoleucyl-tRNA(Ile) | m | - | - | -
r1031: L-Lysine:tRNALys ligase (AMP-forming) | ATP + L-Lysine + tRNA(Lys) -> Diphosphate + AMP + L-Lysyl-tRNA | c | - | - | -
r1032: L-Lysine:tRNALys ligase (AMP-forming) | ATP + L-Lysine + tRNA(Lys) -> Diphosphate + AMP + L-Lysyl-tRNA | m | - | - | -
r1033: L-Alanine:tRNA(Ala) ligase (AMP-forming) | ATP + L-Alanine + tRNA(Ala) -> Diphosphate + AMP + L-Alanyl-tRNA | c | - | - | -
r1034: L-Alanine:tRNA(Ala) ligase (AMP-forming) | ATP + L-Alanine + tRNA(Ala) -> Diphosphate + AMP + L-Alanyl-tRNA | m | - | - | -
r1035: L-Valine:tRNAVal ligase (AMP-forming) | ATP + L-Valine + tRNA(Val) -> Diphosphate + AMP + L-Valyl-tRNA(Val) | c | - | - | -
r1036: L-Valine:tRNAVal ligase (AMP-forming) | ATP + L-Valine + tRNA(Val) -> Diphosphate + AMP + L-Valyl-tRNA(Val) | m | - | - | -
r1071: Asp-tRNA(Asn):L-glutamine amido-ligase (ADP-forming) | ATP + H2O + L-Glutamine + L-Aspartyl-tRNA(Asn) -> ADP + Orthophosphate + L-Glutamate + L-Asparaginyl-tRNA(Asn) | c | - | - | -
r1072: Asp-tRNA(Asn):L-glutamine amido-ligase (ADP-forming) | ATP + H2O + L-Glutamine + L-Aspartyl-tRNA(Asn) -> ADP + Orthophosphate + L-Glutamate + L-Asparaginyl-tRNA(Asn) | m | - | - | -
r1012: L-Glutamate:tRNA(Glu) ligase (AMP-forming) | ATP + L-Glutamate + tRNA(Glu) -> Diphosphate + AMP + L-Glutamyl-tRNA(Glu) | m | - | - | -
r1073: Glu-tRNA(Gln):L-glutamine amido-ligase(ADP-forming) | ATP + H2O + L-Glutamine + L-Glutamyl-tRNA(Gln) -> ADP + Orthophosphate + L-Glutamate + Glutaminyl-tRNA | c | - | - | -
r1074: Glu-tRNA(Gln):L-glutamine amido-ligase(ADP-forming) | ATP + H2O + L-Glutamine + L-Glutamyl-tRNA(Gln) -> ADP + Orthophosphate + L-Glutamate + Glutaminyl-tRNA | m | - | - | -
r424: L-Arginyl-tRNA:protein arginyltransferase | L-Arginyl-tRNA(Arg) + Protein -> tRNA(Arg) + L-Arginyl-protein | c | - | - | -
r1015: L-Arginine:tRNA(Arg) ligase (AMP-forming) | ATP + L-Arginine + tRNA(Arg) -> Diphosphate + AMP + L-Arginyl-tRNA(Arg) | c | - | - | -